1018 (emmaatlls/git_repository_emma): Phenylalanine, tyrosine and tryptophan biosynthesis
Organism: an organism or community that the file does not name
6 reactions and 5 genes.
The model file names no subsystems; reactions are grouped by the subsystem or pathway that their identifiers have in BiGG, VMH, KEGG or MetaCyc, so a group may be only a fragment of its pathway.

- Chorismate + Ammonium → Anthranilate + H2O + H+ + Pyruvate in the cytosol. Anthranilate synthase 2 (EC 4.1.3.27), encoded by ALHEKM_01469 or (ALHEKM_01467 and ALHEKM_01469).
- L-Glutamate + H+ + Prephenate ⇌ L-Arogenate + 2-Oxoglutarate in the cytosol. Prephenate transaminase, encoded by ALHEKM_04114.
- L-Arogenate → CO2 + H2O + L-Phenylalanine in the cytosol. L-Arogenate hydro-lyase (EC 4.2.1.51, 4.2.1.91), encoded by ALHEKM_04490.
- L-Phenylalanine ⇌ D-phenylalanine + 2 H+ in the cytosol. Phenylalanine racemase, no gene assigned.
- 3-(4-Hydroxyphenyl)pyruvate + H+ ⇌ 4-Hydroxyphenylacetaldehyde + CO2 in the cytosol. C4HP, no gene assigned.
- NADP+ + Quinate ⇌ 3-Dehydroquinate + H+ + NADPH in the cytosol. Quinate dehydrogenase  NADP, encoded by ALHEKM_05480.